# Biosynthesis of nucleotide sugars - Lemur catta (Ring-tailed lemur)
KEGG pathway lcat01250
Organism: Lemur catta (Ring-tailed lemur) (Eukaryotes > Animals > Mammals > Primates)
Derived from the reference map by orthology, which does not show that the pathway is active here.
Class: Pathway map

[CMP-Neu5Ac/Neu5Gc biosynthesis, animals, UDP-GlcNAc => CMP-Neu5Ac => CMP-Neu5Gc (module M00955, complete in this genome)]
1) UDP-N-acetyl-alpha-D-glucosamine => N-Acetyl-D-mannosamine. UDP-N-acetyl-alpha-D-glucosamine + H2O <=> N-Acetyl-D-mannosamine + UDP (R00414, EC 3.2.1.183). Catalysed by bifunctional UDP-N-acetylglucosamine 2-epimerase / N-acetylmannosamine kinase: GNE (123646130).
2) N-Acetyl-D-mannosamine => N-Acetyl-D-mannosamine 6-phosphate. ATP + N-Acetyl-D-mannosamine <=> ADP + N-Acetyl-D-mannosamine 6-phosphate (R02705, EC 2.7.1.60). Catalysed by bifunctional UDP-N-acetylglucosamine 2-epimerase / N-acetylmannosamine kinase: GNE.
3) N-Acetyl-D-mannosamine 6-phosphate => N-Acetylneuraminate 9-phosphate. N-Acetylneuraminate 9-phosphate + Orthophosphate <=> N-Acetyl-D-mannosamine 6-phosphate + Phosphoenolpyruvate + H2O (R04435, EC 2.5.1.56, 2.5.1.57). Catalysed by sialic acid synthase: NANS (123645941).
4) N-Acetylneuraminate 9-phosphate => N-Acetylneuraminate. N-Acetylneuraminate 9-phosphate + H2O <=> N-Acetylneuraminate + Orthophosphate (R01805, EC 3.1.3.29). Catalysed by N-acylneuraminate-9-phosphatase: NANP (123622460).
5) N-Acetylneuraminate <=> CMP-N-acetylneuraminate. CTP + N-Acetylneuraminate <=> Diphosphate + CMP-N-acetylneuraminate (R01117, EC 2.7.7.43). Catalysed by N-acylneuraminate/3-deoxy-D-glycero-D-galacto-nononate cytidylyltransferase: CMAS (123639935).
6) CMP-N-acetylneuraminate <=> CMP-N-glycoloylneuraminate. CMP-N-acetylneuraminate + 2 Ferrocytochrome b5 + Oxygen + 2 H+ <=> CMP-N-glycoloylneuraminate + 2 Ferricytochrome b5 + H2O (R01115, EC 1.14.18.2). Catalysed by CMP-N-acetylneuraminate monooxygenase: 123638344.

[UDP-GlcNAc biosynthesis, eukaryotes, Fru-6P => UDP-GlcNAc (module M00892, complete in this genome)]
1) D-Fructose 6-phosphate => D-Glucosamine 6-phosphate. L-Glutamine + D-Fructose 6-phosphate <=> L-Glutamate + D-Glucosamine 6-phosphate (R00768, EC 2.6.1.16). Catalysed by glutamine---fructose-6-phosphate transaminase (isomerizing): GFPT2 (123621798), GFPT1 (123637004).
2) D-Glucosamine 6-phosphate => N-Acetyl-D-glucosamine 6-phosphate. Acetyl-CoA + D-Glucosamine 6-phosphate <=> CoA + N-Acetyl-D-glucosamine 6-phosphate (R02058, EC 2.3.1.4). Catalysed by glucosamine-phosphate N-acetyltransferase: GNPNAT1 (123649117).
3) N-Acetyl-D-glucosamine 6-phosphate <=> N-Acetyl-alpha-D-glucosamine 1-phosphate (R08193, EC 5.4.2.3). Catalysed by phosphoacetylglucosamine mutase: PGM3 (123633032).
4) N-Acetyl-alpha-D-glucosamine 1-phosphate => UDP-N-acetyl-alpha-D-glucosamine. UTP + N-Acetyl-alpha-D-glucosamine 1-phosphate <=> Diphosphate + UDP-N-acetyl-alpha-D-glucosamine (R00416, EC 2.7.7.23). Catalysed by UDP-N-acetylglucosamine/UDP-N-acetylgalactosamine diphosphorylase: UAP1 (123635241), UAP1L1 (123645585).

[UDP-Glc biosynthesis, Glc => UDP-Glc (module M00549, complete in this genome)]
1) alpha-D-Glucose => alpha-D-Glucose 6-phosphate. ATP + alpha-D-Glucose <=> ADP + alpha-D-Glucose 6-phosphate (R01786, EC 2.7.1.1, 2.7.1.2). Catalysed by hexokinase: HK3 (123623473), HK2 (123637096), HKDC1 (123650431), HK1 (123650433); glucokinase: GCK (123647605).
2) alpha-D-Glucose 6-phosphate => D-Glucose 1-phosphate. D-Glucose 1-phosphate <=> alpha-D-Glucose 6-phosphate (R00959, EC 5.4.2.2). Catalysed by phosphoglucomutase: PGM1 (123635567); phosphoglucomutase / phosphopentomutase: PGM2 (123637360).
3) D-Glucose 1-phosphate => UDP-glucose. UTP + D-Glucose 1-phosphate <=> Diphosphate + UDP-glucose (R00289, EC 2.7.7.9). Catalysed by UTP--glucose-1-phosphate uridylyltransferase: UGP2 (123636966).

[GDP-Man biosynthesis, Man => GDP-Man (module M01015, complete in this genome)]
1) D-Mannose => D-Mannose 6-phosphate. ATP + D-Mannose <=> ADP + D-Mannose 6-phosphate (R01326, EC 2.7.1.1). Catalysed by hexokinase: HK3, HK2, HKDC1, HK1.
2) D-Mannose 6-phosphate <=> D-Mannose 1-phosphate (R01818, EC 5.4.2.8). Catalysed by phosphomannomutase: PMM2 (123632360), PMM1 (123640302).
3) D-Mannose 1-phosphate => GDP-mannose. GTP + D-Mannose 1-phosphate <=> Diphosphate + GDP-mannose (R00885, EC 2.7.7.13). Catalysed by mannose-1-phosphate guanylyltransferase: GMPPB (123623269), GMPPA (123643728).

[UDP-Gal biosynthesis, Gal => UDP-Gal (module M00554, complete in this genome)]
1) alpha-D-Galactose => alpha-D-Galactose 1-phosphate. ATP + alpha-D-Galactose <=> ADP + alpha-D-Galactose 1-phosphate (R01092, EC 2.7.1.6). Catalysed by galactokinase: GALK1 (123650805).
2) alpha-D-Galactose 1-phosphate => UDP-alpha-D-galactose. UDP-glucose + alpha-D-Galactose 1-phosphate <=> D-Glucose 1-phosphate + UDP-alpha-D-galactose (R00955, EC 2.7.7.12). Catalysed by UDPglucose--hexose-1-phosphate uridylyltransferase: GALT (123646190).

[GDP-L-Fuc biosynthesis, GDP-Man => GDP-L-Fuc (module M01016, complete in this genome)]
1) GDP-mannose => GDP-4-dehydro-6-deoxy-D-mannose. GDP-mannose <=> GDP-4-dehydro-6-deoxy-D-mannose + H2O (R00888, EC 4.2.1.47). Catalysed by GDPmannose 4,6-dehydratase: GMDS (123638168).
2) GDP-4-dehydro-6-deoxy-D-mannose => GDP-L-fucose. GDP-L-fucose + NADP+ <=> GDP-4-dehydro-6-deoxy-D-mannose + NADPH + H+ (R05692, EC 1.1.1.271). Catalysed by GDP-L-fucose synthase: GFUS (123644901).

[GDP-L-Fuc biosynthesis, L-Fuc => GDP-L-Fuc (module M01001, complete in this genome)]
1) L-Fucose => L-Fucose 1-phosphate. ATP + L-Fucose <=> ADP + L-Fucose 1-phosphate (R03161, EC 2.7.1.52). Catalysed by fucokinase: FCSK (123625450).
2) L-Fucose 1-phosphate => GDP-L-fucose. GTP + L-Fucose 1-phosphate <=> Diphosphate + GDP-L-fucose (R01951, EC 2.7.7.30). Catalysed by fucose-1-phosphate guanylyltransferase: FPGT (123635513).

[UDP-Xyl/L-Ara biosynthesis, UDP-Glc => UDP-Xyl => UDP-L-Ala (module M00997, partly present)]
1) UDP-glucose => UDP-glucuronate. UDP-glucose + H2O + 2 NAD+ <=> UDP-glucuronate + 2 NADH + 2 H+ (R00286, EC 1.1.1.22). Catalysed by UDPglucose 6-dehydrogenase: UGDH (123637375).
2) UDP-glucuronate => UDP-D-xylose. UDP-glucuronate <=> UDP-D-xylose + CO2 (R01384, EC 4.1.1.35). Catalysed by UDP-glucuronate decarboxylase: UXS1 (123637292).
3) UDP-D-xylose <=> UDP-L-arabinose. Reaction R01473. No gene is listed for this step.

[Further reactions]
* dTDP-glucose => dTDP-4-oxo-6-deoxy-D-glucose. dTDP-glucose <=> dTDP-4-oxo-6-deoxy-D-glucose + H2O (R06513, EC 4.2.1.46). Catalysed by dTDP-glucose 4,6-dehydratase: TGDS (123649132).
* D-Fructose 6-phosphate <=> D-Mannose 6-phosphate. D-Mannose 6-phosphate <=> D-Fructose 6-phosphate (R00772, EC 5.3.1.8). Catalysed by mannose-6-phosphate isomerase: MPI (123624432).
* N-Acetyl-alpha-D-galactosamine 1-phosphate => UDP-N-acetyl-D-galactosamine. UTP + N-Acetyl-alpha-D-galactosamine 1-phosphate <=> Diphosphate + UDP-N-acetyl-D-galactosamine (R10183, EC 2.7.7.83). Catalysed by UDP-N-acetylglucosamine/UDP-N-acetylgalactosamine diphosphorylase: UAP1, UAP1L1.
* D-Mannose 6-phosphate => 3-Deoxy-D-glycero-D-galacto-non-2-ulopyranosonate 9-phosphate. Phosphoenolpyruvate + D-Mannose 6-phosphate + H2O <=> 3-Deoxy-D-glycero-D-galacto-non-2-ulopyranosonate 9-phosphate + Orthophosphate (R11439, EC 2.5.1.132). Catalysed by sialic acid synthase: NANS.
* 3-Deoxy-D-glycero-D-galacto-non-2-ulopyranosonate => CMP-3-deoxy-D-glycero-D-galacto-non-2-ulopyranosonate. CTP + 3-Deoxy-D-glycero-D-galacto-non-2-ulopyranosonate <=> Diphosphate + CMP-3-deoxy-D-glycero-D-galacto-non-2-ulopyranosonate (R11441, EC 2.7.7.92). Catalysed by N-acylneuraminate/3-deoxy-D-glycero-D-galacto-nononate cytidylyltransferase: CMAS.
* myo-Inositol => D-Glucuronate. myo-Inositol + Oxygen <=> D-Glucuronate + H2O (R01184, EC 1.13.99.1). Catalysed by inositol oxygenase: MIOX (123640758).
* N-Acetyl-D-glucosamine => N-Acetyl-D-glucosamine 6-phosphate. ATP + N-Acetyl-D-glucosamine <=> ADP + N-Acetyl-D-glucosamine 6-phosphate (R01201, EC 2.7.1.59). Catalysed by N-acetylglucosamine kinase: NAGK (123637028).
* UDP-glucose <=> UDP-alpha-D-galactose (R00291, EC 5.1.3.2). Catalysed by UDP-glucose 4-epimerase: GALE (123634419).
* alpha-D-Glucose 6-phosphate <=> D-Fructose 6-phosphate (R13199, EC 5.3.1.9). Catalysed by glucose-6-phosphate isomerase: GPI (123624514).
* D-Fructose => D-Fructose 6-phosphate. ATP + D-Fructose <=> ADP + D-Fructose 6-phosphate (R00760, EC 2.7.1.1). Catalysed by hexokinase: HK3, HK2, HKDC1, HK1.
* D-Glucosamine => D-Glucosamine 6-phosphate. ATP + D-Glucosamine <=> ADP + D-Glucosamine 6-phosphate (R01961, EC 2.7.1.1). Catalysed by hexokinase: HK3, HK2, HKDC1, HK1.
* N-Acetyl-D-galactosamine => N-Acetyl-alpha-D-galactosamine 1-phosphate. N-Acetyl-D-galactosamine + ATP <=> N-Acetyl-alpha-D-galactosamine 1-phosphate + ADP (R08967, EC 2.7.1.157). Catalysed by N-acetylgalactosamine kinase: GALK2 (123622417).

[Modules complete in this genome]
* UDP-Glc biosynthesis, Glc => UDP-Glc (M00549)
* UDP-Gal biosynthesis, Gal => UDP-Gal (M00554)
* UDP-GlcNAc biosynthesis, eukaryotes, Fru-6P => UDP-GlcNAc (M00892)
* CMP-Neu5Ac/Neu5Gc biosynthesis, animals, UDP-GlcNAc => CMP-Neu5Ac => CMP-Neu5Gc (M00955)
* GDP-L-Fuc biosynthesis, GDP-Man => GDP-L-Fuc (M01016)
* UDP-GlcNAc biosynthesis, GlcNAc => UDP-GlcNAc (M01003)
* GDP-Man biosynthesis, Man => GDP-Man (M01015)
* GDP-L-Fuc biosynthesis, L-Fuc => GDP-L-Fuc (M01001)
* GDP-Man biosynthesis, Fru-6P => GDP-Man (M01000)
